One subsystem of Pantoea.dispersa_21_model (LanCong07/maize), a genome-scale metabolic model of Pantoea dispersa: 12 reactions and 5 genes.
The model file names no subsystems; reactions are grouped by the subsystem or pathway that their identifiers have in BiGG, VMH, KEGG or MetaCyc, so a group may be only a fragment of its pathway.

- ADP [cytosol] + 4 H+ [periplasm] + Phosphate [cytosol] <-> ATP [cytosol] + H2O [cytosol] + 3 H+ [cytosol]. ATP synthase (four protons for one ATP) (periplasm) (EC 3.6.3.14), no gene assigned.
- ATP [cytosol] + Calcium [extracellular space] + H2O [cytosol] -> ADP [cytosol] + Calcium [cytosol] + H+ [cytosol] + Phosphate [cytosol]. Calcium transport via ABC system (EC 3.6.3.8), no gene assigned.
- 4 H+ [cytosol] + 0.5 O2 [cytosol] + Ubiquinol-8 [cytosol] -> H2O [cytosol] + 4 H+ [periplasm] + Ubiquinone-8 [cytosol]. Cytochrome oxidase bo3 (ubiquinol-8: 4 protons) (periplasm), no gene assigned.
- Formate [periplasm] + 2 H+ [cytosol] + Ubiquinone-8 [cytosol] -> CO2 [periplasm] + H+ [periplasm] + Ubiquinol-8 [cytosol]. Formate dehydrogenase (quinone-8) (periplasm), encoded by bin2_fa_124.
- Formate [periplasm] + 2 H+ [cytosol] + Menaquinone 8 [cytosol] -> CO2 [periplasm] + H+ [periplasm] + Menaquinol 8 [cytosol]. Formate Dehydrogenase (menaquinone-8) (periplasm), encoded by bin2_fa_124.
- D-Glucose [periplasm] + H2O [periplasm] + Ubiquinone-8 [cytosol] -> D-Gluconate [periplasm] + H+ [periplasm] + Ubiquinol-8 [cytosol]. Glucose dehydrogenase (ubiquinone-8 as acceptor) (periplasm), encoded by bin2_fa_115.
- 4 H+ [cytosol] + NADH [cytosol] + Ubiquinone-8 [cytosol] -> 3 H+ [periplasm] + NAD+ [cytosol] + Ubiquinol-8 [cytosol]. NADH dehydrogenase (ubiquinone-8 & 3 protons) (periplasm) (EC 1.6.5.3), encoded by bin2_fa_28.
- 4 H+ [cytosol] + Menaquinone 8 [cytosol] + NADH [cytosol] -> 3 H+ [periplasm] + Menaquinol 8 [cytosol] + NAD+ [cytosol]. NADH dehydrogenase (menaquinone-8 & 3 protons) (periplasm) (EC 1.6.5.3), encoded by bin2_fa_28.
- 2-Demethylmenaquinone 8 [cytosol] + 4 H+ [cytosol] + NADH [cytosol] -> 2-Demethylmenaquinol 8 [cytosol] + 3 H+ [periplasm] + NAD+ [cytosol]. NADH dehydrogenase (demethylmenaquinone-8 & 3 protons) (periplasm) (EC 1.6.5.3), encoded by bin2_fa_28.
- NAD+ + NADPH -> NADH + NADP+ in the cytosol. NAD transhydrogenase (EC 1.6.1.1, 1.6.1.2, 1.6.1.3), encoded by bin2_fa_54.
- 5 H+ + 3 NADH + Nitrite -> 2 H2O + 3 NAD+ + Ammonium in the cytosol. Nitrite Reductase (NADH) (EC 1.7.1.15, 1.7.1.4), encoded by bin2_fa_125.
- 2 H+ [periplasm] + NADH [cytosol] + NADP+ [cytosol] -> 2 H+ [cytosol] + NAD+ [cytosol] + NADPH [cytosol]. NAD(P) transhydrogenase (periplasm) (EC 1.6.1.1), encoded by bin2_fa_54.

Genes: bin2_fa_124, bin2_fa_115, bin2_fa_28, bin2_fa_54, bin2_fa_125

Subsystem: Oxidative Phosphorylation